Lactobacillus paracasei subsp. paracasei Lpp226 (Tjmoutinho/Lactobacillus): Glycerolipid metabolism
Organism: Lacticaseibacillus paracasei subsp. paracasei Lpp226
3 reactions and 5 genes.
The model file names no subsystems; reactions are grouped by the subsystem or pathway that their identifiers have in BiGG, VMH, KEGG or MetaCyc, so a group may be only a fragment of its pathway.

reaction | equation | compartment | EC | gene rule | PMID
rxn00762_c: glycerol:NAD+ 2-oxidoreductase | NAD + Glycerol <-> NADH + H+ + Glycerone | cytosol | 1.1.1.6 | 1256226_._3_._peg_._2565 or 1256226_._3_._peg_._2565 | -
rxn00615_c: ATP:glycerol 3-phosphotransferase | ATP + Glycerol <-> ADP + H+ + Glycerol-3-phosphate | cytosol | 2.7.1.30 | 1256226_._3_._peg_._1132 or 1256226_._3_._peg_._173 | -
rxn00763_c: Glycerol:NAD+ oxidoreductase | NAD + Glycerol <-> NADH + H+ + D-Glyceraldehyde | cytosol | 1.1.1.-, 1.1.1.1, 1.1.1.21 | 1256226_._3_._peg_._1861 or 1256226_._3_._peg_._57 | -

Genes: 1256226_._3_._peg_._2565, 1256226_._3_._peg_._1132, 1256226_._3_._peg_._173, 1256226_._3_._peg_._1861, 1256226_._3_._peg_._57